One subsystem of Dermacoccus_nishinomiyaensis (opencobra/cobratoolbox), a genome-scale metabolic model of Dermacoccus nishinomiyaensis: 24 reactions and 15 genes.

reaction | equation | compartment | EC | gene rule | PMID
4-amino-4-deoxychorismate synthase | chorismate + L-glutamine -> L-glutamate(1-) + 4-amino-4-deoxychorismate | cytosol | 2.6.1.85 | (g.244937.CDS.1274 or g.244937.CDS.236) or g.244937.CDS.236 or g.244937.CDS.1411 | -
4-aminobenzoate synthase | 4-amino-4-deoxychorismate -> H+ + 4-Aminobenzoate + pyruvate | cytosol | 4.1.3.38 | g.244937.CDS.1875 | -
dihydropteroate synthase | 4-Aminobenzoate + 2-Amino-4-hydroxy-6-hydroxymethyl-7,8-dihydropteridine -> H2O + Dihydropteroate | cytosol | - | g.244937.CDS.2354 | -
dihydrofolate synthase | L-glutamate(1-) + ATP + Dihydropteroate -> H+ + ADP + phosphate + 7,8-Dihydrofolate | cytosol | 6.3.2.12, 6.3.2.17 | g.244937.CDS.1845 and g.244937.CDS.1845 | -
dihydrofolate reductase | NADP+ + 7,8-Dihydrofolate <-> NADPH + Folate | cytosol | - | g.244937.CDS.1877 | -
dihydrofolate reductase | H+ + NADPH + 7,8-Dihydrofolate <-> NADP+ + 5,6,7,8-Tetrahydrofolate | cytosol | 1.5.1.3 | g.244937.CDS.1877 | -
TetrahydrofolateL-glutamate gamma-ligase (ADP-forming) | L-glutamate(1-) + ATP + 5,6,7,8-Tetrahydrofolate -> H+ + ADP + phosphate + Tetrahydrofolyl-[Glu](2) | cytosol | 6.3.2.17 | g.244937.CDS.1845 and g.244937.CDS.1845 | -
Formate-tetrahydrofolate ligase | ATP + 5,6,7,8-Tetrahydrofolate + Formate -> ADP + phosphate + 10-Formyltetrahydrofolate | cytosol | - | g.244937.CDS.2470 | -
folylpolyglutamate synthetase (10fthf) | 4 L-glutamate(1-) + ATP + 10-Formyltetrahydrofolate -> 3 H2O + H+ + ADP + phosphate + 10-formyltetrahydrofolate-[Glu](5) | cytosol | - | g.244937.CDS.1845 and g.244937.CDS.1845 | -
methenyltetrahydrofolate cyclohydrolase | H2O + 5,10-Methenyltetrahydrofolate <-> H+ + 10-Formyltetrahydrofolate | cytosol | 1.5.1.15, 3.5.4.9 | g.244937.CDS.2470 or (g.244937.CDS.2687 and g.244937.CDS.2687) | -
Glutamate formiminotransferase (EC 2.1.2.5) @ Glutamate formyltransferase | L-glutamate(1-) + 5-Formiminotetrahydrofolate <-> H+ + 5,6,7,8-Tetrahydrofolate + N-Formimidoyl-L-glutamate | cytosol | - | g.244937.CDS.1885 | -
Glycine Cleavage System | NAD+ + Glycine + 5,6,7,8-Tetrahydrofolate -> Ammonium + NADH + CO2 + 5,10-Methylenetetrahydrofolate | cytosol | 1.4.4.2, 1.8.1.4, 2.1.2.10 | g.244937.CDS.2589 | -
methylenetetrahydrofolate reductase NADPH2 | NADP+ + 5-Methyltetrahydrofolate <-> 2 H+ + NADPH + 5,10-Methylenetetrahydrofolate | cytosol | - | g.244937.CDS.2285 | -
methylenetetrahydrofolate dehydrogenase (NADP) | NADP+ + 5,10-Methylenetetrahydrofolate <-> NADPH + 5,10-Methenyltetrahydrofolate | cytosol | 1.5.1.5 | g.244937.CDS.2687 and g.244937.CDS.2687 | -
aminomethyltransferase | H+ + 5-formyltetrahydrofolate(2-) <-> H2O + 5,10-Methenyltetrahydrofolate | cytosol | - | g.244937.CDS.2589 | -
methylenetetrahydrofolate dehydrogenase (NAD) | NAD+ + 5,10-Methylenetetrahydrofolate <-> NADH + 5,10-Methenyltetrahydrofolate | cytosol | 1.5.1.15 | - | -
5-methyltetrahydrofolate:NAD+ oxidoreductase One carbon pool by folate / Methane metabolism EC:1.5.1.20 | NAD+ + 5-Methyltetrahydrofolate <-> 2 H+ + NADH + 5,10-Methylenetetrahydrofolate | cytosol | - | g.244937.CDS.2285 | -
dihydropteroate synthase | 4-Aminobenzoate + 2-Amino-4-hydroxy-6-hydroxymethyl-7,8-dihydropteridine diphosphate -> Diphosphate + Dihydropteroate | cytosol | 2.5.1.15 | g.244937.CDS.2354 | -
5-formethyltetrahydrofolate cyclo-ligase | ATP + 5-formyltetrahydrofolate(2-) -> ADP + phosphate + 5,10-Methenyltetrahydrofolate | cytosol | 6.3.3.2 | g.244937.CDS.2529 | -
2-amino-4-hydroxy-6-hydroxymethyldihydropteridine diphosphokinase | ATP + 2-Amino-4-hydroxy-6-hydroxymethyl-7,8-dihydropteridine -> H+ + AMP + 2-Amino-4-hydroxy-6-hydroxymethyl-7,8-dihydropteridine diphosphate | cytosol | - | g.244937.CDS.2044 | -
GTP 7,8-8,9-dihydrolase Folate biosynthesis EC:3.5.4.16 | H2O + GTP -> Formamidopyrimidine nucleoside triphosphate | cytosol | 3.5.4.16 | g.244937.CDS.2255 | -
Formamidopyrimidine nucleoside triphosphate 7,8-8,9-dihydrolase Folate biosynthesis EC:3.5.4.16 | H2O + Formamidopyrimidine nucleoside triphosphate -> H+ + Formate + 2,5-Diaminopyrimidine nucleoside triphosphate | cytosol | 3.5.4.16 | g.244937.CDS.2255 | -
GTP 7,8-8,9-dihydrolase Folate biosynthesis EC:3.5.4.16 | 2,5-Diaminopyrimidine nucleoside triphosphate -> 2,5-Diamino-6-(5-triphosphoryl-3,4-trihydroxy-2-oxopentyl)- amino-4-oxopyrimidine | cytosol | 3.5.4.16 | g.244937.CDS.2255 | -
2-Amino-4-hydroxy-6-(erythro-1,2,3-trihydroxypropyl) dihydropteridine triphosphate 7,8-8,9-dihydrolase Folate biosynthesis EC:3.5.4.16 | H2O + 7,8-dihydroneopterin 3'-triphosphate(4-) -> 2,5-Diamino-6-(5-triphosphoryl-3,4-trihydroxy-2-oxopentyl)- amino-4-oxopyrimidine | cytosol | 3.5.4.16 | g.244937.CDS.2255 | -

Genes: g.244937.CDS.1875, g.244937.CDS.1274, g.244937.CDS.236, g.244937.CDS.1411, g.244937.CDS.1877, g.244937.CDS.1845, g.244937.CDS.2354, g.244937.CDS.2589, g.244937.CDS.2529, g.244937.CDS.2470, g.244937.CDS.1885, g.244937.CDS.2044, g.244937.CDS.2285, g.244937.CDS.2687, g.244937.CDS.2255

Subsystem: Folate metabolism